Cardiolipin Biosynthesis CL(8:0/15:0/i-24:0/25:0) (PW233711)

Organism: Homo sapiens
Category: Metabolic

Summary
Cardiolipin (CL) is an important component of the inner mitochondrial membrane where it constitutes about 20% of the total lipid composition. It is essential for the optimal function of numerous enzymes that are involved in mitochondrial energy metabolism (Wikipedia). Cardiolipin biosynthesis occurs mainly in the mitochondria, but there also exists an alternative synthesis route for CDP-diacylglycerol that takes place in the endoplasmic reticulum. This second route may supplement this pathway. All membrane-localized enzymes are coloured dark green in the image. First, dihydroxyacetone phosphate (or glycerone phosphate) from glycolysis is used by the cytosolic enzyme glycerol-3-phosphate dehydrogenase [NAD(+)] to synthesize sn-glycerol 3-phosphate. Second, the mitochondrial outer membrane enzyme glycerol-3-phosphate acyltransferase esterifies an acyl-group to the sn-1 position of sn-glycerol 3-phosphate to form 1-acyl-sn-glycerol 3-phosphate (lysophosphatidic acid or LPA). Third, the enzyme 1-acyl-sn-glycerol-3-phosphate acyltransferase converts LPA into phosphatidic acid (PA or 1,2-diacyl-sn-glycerol 3-phosphate) by esterifying an acyl-group to the sn-2 position of the glycerol backbone. PA is then transferred to the inner mitochondrial membrane to continue cardiolipin synthesis. Fourth, magnesium-dependent phosphatidate cytidylyltransferase catalyzes the conversion of PA into CDP-diacylglycerol. Fifth, CDP-diacylglycerol--glycerol-3-phosphate 3-phosphatidyltransferase synthesizes phosphatidylglycerophosphate (PGP). Sixth, phosphatidylglycerophosphatase and protein-tyrosine phosphatase dephosphorylates PGP to form phosphatidylglycerol (PG). Last, cardiolipin synthase catalyzes the synthesis of cardiolipin by transferring a phosphatidyl group from a second CDP-diacylglycerol to PG. It requires a divalent metal cation cofactor.

Reactions among these elements
1. Dihydroxyacetone phosphate + NADH => Glycerol 3-phosphate + NAD; catalyst: Glycerol-3-phosphate dehydrogenase [NAD(+)], cytoplasmic (GPD1)
2. Octanoyl-CoA + Glycerol 3-phosphate => Coenzyme A + LysoPA(8:0/0:0); catalyst: Glycerol-3-phosphate acyltransferase (GPAM)
3. LysoPA(8:0/0:0) + Pentadecanoyl-CoA => Coenzyme A + PA(8:0/15:0); catalyst: 1-Acyl-sn-glycerol-3-phosphate acyltransferase epsilon

Proteins
Glycerol-3-phosphate dehydrogenase [NAD(+)], cytoplasmic (GPD1, P21695); 1-Acyl-sn-glycerol-3-phosphate acyltransferase epsilon (AGPAT5, Q9NUQ2); Phosphatidate cytidylyltransferase 2 (CDS2, O95674); CDP-diacylglycerol--glycerol-3-phosphate 3-phosphatidyltransferase, mitochondrial (PGS1, Q32NB8); Phosphatidylglycerophosphatase and protein-tyrosine phosphatase 1 (PTPMT1, Q8WUK0); Cardiolipin synthase (CRLS1, Q9UJA2); Glycerol-3-phosphate acyltransferase

Genes in the diagram
GPAM

Metabolites
Coenzyme A; Cytidine monophosphate; Cytidine triphosphate; Dihydroxyacetone phosphate; Glycerol 3-phosphate; Hydrogen Ion; LysoPA(8:0/0:0); NAD; NADH; Octanoyl-CoA; PA(8:0/15:0); Pentadecanoyl-CoA; PG(16:0/16:0); Phosphate; Pyrophosphate; Water

References
PMID 16678169, PMID 21173190, PMID 22409430, PMID 18238778, PMID 16460752